# Integrated stress response (ISR) signaling pathway - Gordonia sp. JH63
KEGG pathway goj04156
Organism: Gordonia sp. JH63 (Prokaryotes > Bacteria > Actinomycetota > Gordonia)
Projected from a reference pathway through KEGG orthologs, so not all of it need apply to this organism.
Class: Cellular Processes > Cell growth and death

Genes:
htpG (GR168_13155): (GenBank) molecular chaperone HtpG [K04079]
GR168_05135: tRNA-Met [K14230]
GR168_15125: tRNA-Ile [K14230]
GR168_16735: tRNA-Met [K14230]
GR168_03470: Hsp70 family protein [K04043]
dnaK (GR168_20215): (GenBank) molecular chaperone DnaK [K04043]
groL (GR168_03320): (GenBank) chaperonin GroEL [K04077; EC 5.6.1.7]
groL (GR168_07935): (GenBank) chaperonin GroEL [K04077; EC 5.6.1.7]
